One subsystem of SRR9219960.asm1 (Gibbons-Lab/2021_microbiome_course_data), a genome-scale metabolic model of an organism or community that the file does not name: 112 reactions and 97 genes.
The model file names no subsystems; reactions are grouped by the subsystem or pathway that their identifiers have in BiGG, VMH, KEGG or MetaCyc, so a group may be only a fragment of its pathway.

1. S-Propane-1,2-diol facilitated transport
   (S)-Propane-1,2-diol [extracellular space] <=> (S)-Propane-1,2-diol [cytosol]
   Genes: k141_112_82 or k141_98_4

2. 2-dehydro-D-gluconate reductase (NADH)
   2-Dehydro-D-gluconate + H+ + Nicotinamide adenine dinucleotide - reduced => D-Gluconate + Nicotinamide adenine dinucleotide  (cytosol)
   Genes: k141_43_8

3. 5-keto-D-gluconate 5-reductase
   D-Gluconate + Nicotinamide adenine dinucleotide <=> 5-Dehydro-D-gluconate + H+ + Nicotinamide adenine dinucleotide - reduced  (cytosol)
   Genes: k141_54_18

4. 5-dehydro-D-gluconate reductase, EC 1.1.1.69
   5-Dehydro-D-gluconate + H+ + Nicotinamide adenine dinucleotide phosphate - reduced => D-Gluconate + Nicotinamide adenine dinucleotide phosphate  (cytosol)
   Genes: k141_24_28 or k141_54_18

5. Gluconokinase, EC 2.7.1.12
   ATP + D-Gluconate => 6-Phospho-D-gluconate + ADP + H+  (cytosol)
   Genes: k141_42_11

6. L-idonate 5-dehydrogenase, EC 1.1.1.264, 1.1.1.366
   5-Dehydro-D-gluconate + H+ + Nicotinamide adenine dinucleotide - reduced <=> L-Idonate + Nicotinamide adenine dinucleotide  (cytosol)

7. 2-dehydro-D-gluconate reductase (NADPH), EC 1.1.1.215
   2-Dehydro-D-gluconate + H+ + Nicotinamide adenine dinucleotide phosphate - reduced => D-Gluconate + Nicotinamide adenine dinucleotide phosphate  (cytosol)
   Genes: k141_43_8

8. Alpha-amylase (periplasm)
   1,4-alpha-D-glucan => Maltohexaose  (periplasm)
   Genes: k141_161_46

9. Arbutin 6-phosphate glucohydrolase, EC 3.2.1.86
   Arbutin 6-phosphate + H2O => D-Glucose 6-phosphate + Hydroquinone  (cytosol)
   Genes: k141_37_15 or k141_68_56 or k141_68_57 or (k141_68_56 and k141_68_57)

10. Phosphoglucomutase, EC 5.4.2.2, 5.4.2.5, 5.4.2.8
   D-Glucose 1-phosphate <=> D-Glucose 6-phosphate  (cytosol)
   Genes: k141_51_30 or k141_5_4 or k141_68_60 or k141_94_7 or k141_98_25

11. N-acetylmuramate 6-phosphate hydrolase, EC 4.2.1.126
   N-acetylmuramate 6-phosphate + H2O => N-Acetyl-D-glucosamine 6-phosphate + D-Lactate  (cytosol)
   Genes: k141_37_54

12. N-acetylglucosamine-6-phosphate deacetylase, EC 3.5.1.25
   N-Acetyl-D-glucosamine 6-phosphate + H2O => Acetate + D-Glucosamine 6-phosphate  (cytosol)
   Genes: k141_178_94

13. Glucosamine-6-phosphate deaminase, EC 3.5.99.6
   D-Glucosamine 6-phosphate + H2O => D-Fructose 6-phosphate + Ammonium  (cytosol)
   Genes: k141_112_66

14. D-fructose 6-phosphate phosphatase
   D-Fructose 6-phosphate + H2O => D-Fructose + Phosphate  (cytosol)
   Genes: k141_112_78 or k141_156_47 or k141_83_30

15. Hexokinase (D-fructose:ATP), EC 2.7.1.1, 2.7.1.4
   ATP + D-Fructose => ADP + D-Fructose 6-phosphate + H+  (cytosol)
   Genes: k141_18_17 or k141_195_16 or k141_68_6

16. Mannose-6-phosphate isomerase, EC 5.3.1.8
   D-Mannose 6-phosphate <=> D-Fructose 6-phosphate  (cytosol)
   Genes: k141_18_16

17. Sorbitol-6-phosphate dehydrogenase, EC 1.1.1.140
   Nicotinamide adenine dinucleotide + D-Sorbitol 6-phosphate <=> D-Fructose 6-phosphate + H+ + Nicotinamide adenine dinucleotide - reduced  (cytosol)
   Genes: k141_24_28

18. N-acetylmannosamine 6-phosphate epimerase, EC 5.1.3.9
   N-Acetyl-D-mannosamine 6-phosphate <=> N-Acetyl-D-glucosamine 6-phosphate  (cytosol)
   Genes: k141_102_20 or k141_37_6

19. Adenosine hydrolase, EC 3.2.2.1, 3.2.2.7, 3.2.2.8
   Adenosine + H2O => Adenine + D-Ribose  (cytosol)
   Genes: k141_83_4

20. Ribokinase, EC 2.7.1.15
   ATP + D-Ribose => ADP + H+ + Alpha-D-Ribose 5-phosphate  (cytosol)
   Genes: k141_18_17

21. Phosphopentomutase, EC 5.4.2.2, 5.4.2.7
   Alpha-D-Ribose 1-phosphate <=> Alpha-D-Ribose 5-phosphate  (cytosol)
   Genes: k141_197_20 or k141_51_30 or k141_5_4 or k141_68_60

22. Ribose 5-phosphate phosphatase
   H2O + Alpha-D-Ribose 5-phosphate => Phosphate + D-Ribose  (cytosol)
   Genes: k141_112_78 or k141_83_30

23. Alcohol dehydrogenase (butanol), EC 1.1.1.-
   Butanol + Nicotinamide adenine dinucleotide <=> Butanal + H+ + Nicotinamide adenine dinucleotide - reduced  (cytosol)
   Genes: k141_54_11

24. Aldehyde dehydrogenase (butanal, NAD)
   Butanal + H2O + Nicotinamide adenine dinucleotide => Butyrate (n-C4:0) + 2 H+ + Nicotinamide adenine dinucleotide - reduced  (cytosol)
   Genes: k141_185_20

25. Aldehyde dehydrogenase (phenylacetaldehyde, NAD), EC 1.2.1.39, 1.2.1.5
   H2O + Nicotinamide adenine dinucleotide + Phenylacetaldehyde <=> 2 H+ + Nicotinamide adenine dinucleotide - reduced + Phenylacetic acid  (cytosol)
   Genes: k141_185_20

26. Altronate hydrolase, EC 4.2.1.7
   D-Altronate => 2-Dehydro-3-deoxy-D-gluconate + H2O  (cytosol)
   Genes: k141_195_6

27. 2-dehydro-3-deoxygluconokinase, EC 2.7.1.178, 2.7.1.45
   2-Dehydro-3-deoxy-D-gluconate + ATP => 2-Dehydro-3-deoxy-D-gluconate 6-phosphate + ADP + H+  (cytosol)
   Genes: k141_24_26 or k141_37_23

28. N-acetyl-D-mannosamine kinase, EC 2.7.1.60
   N-Acetyl-D-mannosamine + ATP => N-Acetyl-D-mannosamine 6-phosphate + ADP + H+  (cytosol)
   Genes: k141_109_2 or k141_68_6

29. Arginine deiminase, EC 3.5.3.6
   L-Arginine + H2O => L-Citrulline + Ammonium  (cytosol)
   Genes: k141_126_37

30. L-ascorbate 6-phosphate lactonase, EC 3.1.1.-
   L-ascorbate-6-phosphate + H2O => 3-keto-L-gulonate-6-phosphate + H+  (cytosol)
   Genes: k141_83_64

31. 3-keto-L-gulonate 6-phosphate decarboxylase, EC 4.1.1.85
   3-keto-L-gulonate-6-phosphate + H+ => CO2 + L-Xylulose 5-phosphate  (cytosol)
   Genes: k141_83_59

32. L-xylulose 5-phosphate 3-epimerase, EC 5.-.-.-, 5.1.3.22
   L-Xylulose 5-phosphate => L-Ribulose 5-phosphate  (cytosol)
   Genes: k141_83_58

33. L-ribulose-phosphate 4-epimerase, EC 5.1.3.4
   L-Ribulose 5-phosphate <=> D-Xylulose 5-phosphate  (cytosol)
   Genes: k141_149_7 or k141_83_57

34. 6-phospho-beta-glucosidase
   6-Phospho-beta-D-glucosyl-(1,4)-D-glucose + H2O => D-Glucose 6-phosphate + D-Glucose  (cytosol)
   Genes: k141_196_26 or k141_68_56 or k141_68_57

35. Cytidine hydrolase, EC 3.2.2.3, 3.2.2.8
   Cytidine + H2O => Cytosine + D-Ribose  (cytosol)
   Genes: k141_83_4

36. Diacetylchitobiose-6-phosphate hydrolase
   Diacetylchitobiose-6-phosphate + H2O => N-Acetyl-D-glucosamine 6-phosphate + N-Acetyl-D-glucosamine  (cytosol)
   Genes: k141_68_56

37. 2,5-diketo-D-gluconate reductase
   2,5-diketo-D-gluconate + H+ + Nicotinamide adenine dinucleotide phosphate - reduced => 2-Dehydro-L-gulonate + Nicotinamide adenine dinucleotide phosphate  (cytosol)
   Genes: k141_179_30 or k141_196_13 or k141_30_6 or k141_49_25

38. 2-dehydro-L-gulonate reductase (NADH)
   2-Dehydro-L-gulonate + H+ + Nicotinamide adenine dinucleotide - reduced => L-Idonate + Nicotinamide adenine dinucleotide  (cytosol)
   Genes: k141_43_8

39. 2-dehydro-L-gulonate reductase (NADPH)
   2-Dehydro-L-gulonate + H+ + Nicotinamide adenine dinucleotide phosphate - reduced => L-Idonate + Nicotinamide adenine dinucleotide phosphate  (cytosol)
   Genes: k141_43_8

40. 2,5-diketo-D-gluconate reductase (NADH)
   2,5-diketo-D-gluconate + H+ + Nicotinamide adenine dinucleotide - reduced => 5-Dehydro-D-gluconate + Nicotinamide adenine dinucleotide  (cytosol)
   Genes: k141_43_8

41. 2,5-diketo-D-gluconate reductase (NADPH), EC 1.1.1.215
   2,5-diketo-D-gluconate + H+ + Nicotinamide adenine dinucleotide phosphate - reduced => 5-Dehydro-D-gluconate + Nicotinamide adenine dinucleotide phosphate  (cytosol)
   Genes: k141_43_8

42. Deoxyribokinase, EC 2.7.1.15
   ATP + Deoxyribose => 2-Deoxy-D-ribose 5-phosphate + ADP + H+  (cytosol)
   Genes: k141_18_17

43. Deoxyribose-phosphate aldolase, EC 4.1.2.4
   2-Deoxy-D-ribose 5-phosphate => Acetaldehyde + Glyceraldehyde 3-phosphate  (cytosol)
   Genes: k141_197_26

44. Aldehyde dehydrogenase (acetaldehyde, NAD), EC 1.2.1.3, 1.2.1.5
   Acetaldehyde + H2O + Nicotinamide adenine dinucleotide => Acetate + 2 H+ + Nicotinamide adenine dinucleotide - reduced  (cytosol)
   Genes: k141_185_20

45. Aldehyde dehydrogenase (acetaldehyde, NADP), EC 1.2.1.-, 1.2.1.4, 1.2.1.5
   Acetaldehyde + H2O + Nicotinamide adenine dinucleotide phosphate => Acetate + 2 H+ + Nicotinamide adenine dinucleotide phosphate - reduced  (cytosol)
   Genes: k141_185_20 or k141_52_8

46. 2-dehydro-3-deoxy-6-phosphogalactonate aldolase, EC 4.1.2.21, 4.1.2.55
   2-Dehydro-3-deoxy-D-galactonate 6-phosphate <=> Glyceraldehyde 3-phosphate + Pyruvate  (cytosol)
   Genes: k141_24_27

47. Glyceraldehyde-3-phosphate phosphatase
   Glyceraldehyde 3-phosphate + H2O => D-Glyceraldehyde + Phosphate  (cytosol)
   Genes: k141_37_40

48. Alcohol dehydrogenase (glycerol), EC 1.1.1.21, 1.1.1.72
   D-Glyceraldehyde + H+ + Nicotinamide adenine dinucleotide - reduced <=> Glycerol + Nicotinamide adenine dinucleotide  (cytosol)
   Genes: k141_172_24 or k141_54_11 or k141_72_4

49. Glycerol dehydrogenase, EC 1.1.1.6
   Glycerol + Nicotinamide adenine dinucleotide => Dihydroxyacetone + H+ + Nicotinamide adenine dinucleotide - reduced  (cytosol)
   Genes: k141_10_12

50. Dihydroxyacetone phosphotransferase, EC 2.7.1.121
   Dihydroxyacetone + Phosphoenolpyruvate => Dihydroxyacetone phosphate + Pyruvate  (cytosol)
   Genes: (k141_19_75 and k141_19_76) or (k141_125_53 and k141_125_54 and k141_19_75 and k141_19_76) or (k141_125_53 and k141_125_54 and k141_19_75 and k141_19_76 and k141_19_77)

51. Glycerol-3-phosphate dehydrogenase (NADP), EC 1.1.1.94
   Glycerol 3-phosphate + Nicotinamide adenine dinucleotide phosphate <=> Dihydroxyacetone phosphate + H+ + Nicotinamide adenine dinucleotide phosphate - reduced  (cytosol)
   Genes: k141_156_16 or k141_68_34

52. Rhamnulose-1-phosphate aldolase, EC 4.1.2.19
   L-Rhamnulose 1-phosphate <=> Dihydroxyacetone phosphate + L-Lactaldehyde  (cytosol)

53. Tagatose-bisphosphate aldolase, EC 4.1.2.40
   D-Tagatose 1,6-biphosphate <=> Dihydroxyacetone phosphate + Glyceraldehyde 3-phosphate  (cytosol)
   Genes: k141_10_21 or k141_13_6

54. Lactaldehyde dehydrogenase, EC 1.2.1.22
   H2O + L-Lactaldehyde + Nicotinamide adenine dinucleotide => 2 H+ + L-Lactate + Nicotinamide adenine dinucleotide - reduced  (cytosol)
   Genes: k141_185_20

55. Glycerol kinase, EC 2.7.1.30
   ATP + Glycerol => ADP + Glycerol 3-phosphate + H+  (cytosol)
   Genes: k141_98_6

56. Glycerol-3-phosphatase, EC 3.1.3.2, 3.1.3.21
   Glycerol 3-phosphate + H2O => Glycerol + Phosphate  (cytosol)
   Genes: k141_112_78 or k141_156_47

57. Phosphopentomutase 2 (deoxyribose), EC 5.4.2.7
   2-Deoxy-D-ribose 1-phosphate <=> 2-Deoxy-D-ribose 5-phosphate  (cytosol)
   Genes: k141_197_20

58. D-fructose 1-phosphate phosphatase
   D-Fructose 1-phosphate + H2O => D-Fructose + Phosphate  (cytosol)
   Genes: k141_83_30

59. Beta-fructofuranosidase, EC 3.2.1.26
   H2O + Sucrose 6-phosphate => D-Fructose + D-Glucose 6-phosphate  (cytosol)
   Genes: k141_56_3

60. Fructose-1-phosphate kinase, EC 2.7.1.56
   ATP + D-Fructose 1-phosphate => ADP + D-Fructose 1,6-bisphosphate + H+  (cytosol)
   Genes: k141_10_20 or k141_174_14

61. Glycerol-2-phosphate phosphatase, EC 3.1.3.19
   Glycerol 2-phosphate + H2O => Glycerol + Phosphate  (cytosol)
   Genes: k141_178_50

62. Galactarate dehydratase, EC 4.2.1.42
   D-Galactarate => 5-Dehydro-4-deoxy-D-glucarate + H2O  (cytosol)
   Genes: k141_195_6

63. 5-dehydro-4-deoxyglucarate aldolase, EC 4.1.2.20
   5-Dehydro-4-deoxy-D-glucarate => 2-Hydroxy-3-oxopropanoate + Pyruvate  (cytosol)

64. Tartronate semialdehyde reductase, EC 1.1.1.60
   2-Hydroxy-3-oxopropanoate + H+ + Nicotinamide adenine dinucleotide - reduced <=> (R)-Glycerate + Nicotinamide adenine dinucleotide  (cytosol)
   Genes: k141_125_50

65. Galactonate dehydratase, EC 4.2.1.140, 4.2.1.6
   D-Galactonate => 2-Dehydro-3-deoxy-D-galactonate + H2O  (cytosol)

66. 2-dehydro-3-deoxygalactonokinase, EC 2.7.1.178, 2.7.1.58
   2-Dehydro-3-deoxy-D-galactonate + ATP => 2-Dehydro-3-deoxy-D-galactonate 6-phosphate + ADP + H+  (cytosol)

67. A-galactosidase (melibiose), EC 3.2.1.22
   H2O + Melibiose => D-Galactose + D-Glucose  (cytosol)
   Genes: k141_174_29

68. Galactokinase, EC 2.7.1.6
   ATP + D-Galactose <=> ADP + Alpha-D-Galactose 1-phosphate + H+  (cytosol)
   Genes: k141_54_22 or k141_5_22

69. Galactitol-1-phosphate dehydrogenase, EC 1.1.1.251
   Galactitol 1-phosphate + Nicotinamide adenine dinucleotide <=> H+ + Nicotinamide adenine dinucleotide - reduced + D-Tagatose 6-phosphate  (cytosol)
   Genes: k141_30_19

70. Phosphofructokinase, EC 2.7.1.11, 2.7.1.144, 2.7.1.56
   ATP + D-Tagatose 6-phosphate => ADP + H+ + D-Tagatose 1,6-biphosphate  (cytosol)
   Genes: k141_10_20 or k141_174_14 or k141_28_2

71. Glucuronate isomerase (D-glucuronate), EC 5.3.1.12
   D-Glucuronate <=> D-Fructuronate  (cytosol)
   Genes: k141_195_7

72. Glucuronate isomerase (D-galacturonate), EC 5.3.1.12
   D-Galacturonate <=> D-Tagaturonate  (cytosol)
   Genes: k141_195_7

73. Tagaturonate reductase, EC 1.1.1.58
   D-Altronate + Nicotinamide adenine dinucleotide <=> H+ + Nicotinamide adenine dinucleotide - reduced + D-Tagaturonate  (cytosol)
   Genes: k141_195_4 or k141_195_5

74. Hydroxypyruvate reductase (NADH), EC 1.1.1.26, 1.1.1.29, 1.1.1.81
   H+ + Hydroxypyruvate + Nicotinamide adenine dinucleotide - reduced => (R)-Glycerate + Nicotinamide adenine dinucleotide  (cytosol)
   Genes: k141_180_13 or k141_191_24 or k141_43_8

75. Hydroxypyruvate reductase (NADPH), EC 1.1.1.79, 1.1.1.81
   H+ + Hydroxypyruvate + Nicotinamide adenine dinucleotide phosphate - reduced => (R)-Glycerate + Nicotinamide adenine dinucleotide phosphate  (cytosol)
   Genes: k141_43_8

76. Acetyl-CoA:hexanoate-CoA transferase, EC 2.8.3.8
   Acetyl-CoA + Hexanoate (n-C6:0) => Acetate + Hexanoyl-CoA (n-C6:0CoA)  (cytosol)

77. B-galactosidase, EC 3.2.1.108, 3.2.1.23
   H2O + Lactose => D-Galactose + D-Glucose  (cytosol)
   Genes: k141_145_20 or k141_174_30 or k141_26_7

78. B-galactosidase, EC 3.2.1.108, 3.2.1.23
   H2O + Lactose => D-Galactose + D-Glucose  (periplasm)
   Genes: k141_26_7

79. 2-O-alpha-mannosyl-6-phosphate-D-glycerate hydrolase, EC 3.2.1.170
   H2O + 2(alpha-D-Mannosyl-6-phosphate)-D-glycerate => (R)-Glycerate + D-Mannose 6-phosphate  (cytosol)
   Genes: k141_195_17

80. Mannose 6-phosphate phosphatase
   H2O + D-Mannose 6-phosphate => D-Mannose + Phosphate  (cytosol)
   Genes: k141_112_78 or k141_37_40 or k141_83_30

81. Hexokinase (D-mannose:ATP), EC 2.7.1.1, 2.7.1.7
   ATP + D-Mannose => ADP + H+ + D-Mannose 6-phosphate  (cytosol)
   Genes: k141_68_6

82. Phosphomannomutase, EC 5.4.2.8
   D-Mannose 1-phosphate <=> D-Mannose 6-phosphate  (cytosol)
   Genes: k141_10_34 or k141_51_30 or k141_5_4 or k141_68_60

83. 3-Methylbutanoyl-CoA:(acceptor) 2,3-oxidoreductase, EC 1.3.8.4, 1.3.8.7, 1.3.99.10
   Flavin adenine dinucleotide oxidized + Isovaleryl-CoA <=> 3-Methylbut-2-enoyl-CoA + Flavin adenine dinucleotide reduced  (cytosol)

84. Maltodextrin glucosidase (maltoheptaose), EC 3.2.1.20
   H2O + Maltoheptaose => D-Glucose + Maltohexaose  (cytosol)
   Genes: k141_161_46 or k141_183_10

85. Maltodextrin glucosidase (maltohexaose), EC 3.2.1.20
   H2O + Maltohexaose => D-Glucose + Maltopentaose  (cytosol)
   Genes: k141_161_46 or k141_183_10

86. Maltodextrin glucosidase (maltopentaose), EC 3.2.1.20, 3.2.1.74
   H2O + Maltopentaose => D-Glucose + Maltotetraose  (cytosol)
   Genes: k141_161_46 or k141_183_10

87. Maltodextrin glucosidase (maltotetraose)
   H2O + Maltotetraose => D-Glucose + Maltotriose  (cytosol)
   Genes: k141_161_46 or k141_183_10

88. Maltodextrin glucosidase (maltotriose), EC 3.2.1.20
   H2O + Maltotriose => D-Glucose + Maltose  (cytosol)
   Genes: k141_161_46 or k141_183_10

89. Maltose trehalose isomerase, EC 5.4.99.16
   Trehalose <=> Maltose  (cytosol)
   Genes: k141_113_16 or k141_161_11 or k141_183_10

90. Methylmalonyl-CoA decarboxylase, EC 4.1.1.41, 4.1.1.9
   H+ + (S)-Methylmalonyl-CoA => CO2 + Propanoyl-CoA  (cytosol)

91. Propanoyl-CoA:NADP+ 2-oxidoreductase, EC 1.3.1.-, 1.3.1.84
   Nicotinamide adenine dinucleotide phosphate + Propanoyl-CoA <=> H+ + Nicotinamide adenine dinucleotide phosphate - reduced + Propenoyl-CoA  (cytosol)
   Genes: k141_172_24

92. Phosphate acetyltransferase, EC 2.3.1.222, 2.3.1.8
   Phosphate + Propanoyl-CoA => Coenzyme A + Propanoyl phosphate  (cytosol)
   Genes: k141_172_7

93. Propionate kinase, EC 2.7.2.15
   ADP + Propanoyl phosphate <=> ATP + Propionate (n-C3:0)  (cytosol)
   Genes: k141_179_19

94. 2-Oxobutanoate formate lyase, EC 2.3.1.54
   2-Oxobutanoate + Coenzyme A => Formate + Propanoyl-CoA  (cytosol)
   Genes: k141_19_36 or k141_19_37 or (k141_19_36 and k141_19_37)

95. Phosphoglycolate phosphatase, EC 3.1.3.18
   2-Phosphoglycolate + H2O => Glycolate + Phosphate  (cytosol)
   Genes: k141_59_3 or k141_98_25

96. Glycolate oxidase
   Glycolate + Ubiquinone-8 => Glyoxylate + Ubiquinol-8  (cytosol)
   Genes: k141_112_56

97. Glycolate oxidase
   Glycolate + Menaquinone 8 => Glyoxylate + Menaquinol 8  (cytosol)
   Genes: k141_112_56

98. Glycolate oxidase
   2-Demethylmenaquinone 8 + Glycolate => 2-Demethylmenaquinol 8 + Glyoxylate  (cytosol)
   Genes: k141_112_56

99. Propane-1,2-diol:NADP+ 1-oxidoreductase, EC 1.1.1
   H+ + D-Lactaldehyde + Nicotinamide adenine dinucleotide phosphate - reduced => (R)-Propane-1,2-diol + Nicotinamide adenine dinucleotide phosphate  (cytosol)
   Genes: k141_30_6 or k141_49_25

100. L-rhamnose isomerase, EC 5.3.1.14
   L-Rhamnose <=> L-Rhamnulose  (cytosol)

101. Rhamnulokinase, EC 2.7.1.5
   ATP + L-Rhamnulose => ADP + H+ + L-Rhamnulose 1-phosphate  (cytosol)
   Genes: k141_178_10

102. Sucrose hydrolyzing enzyme, EC 2.4.1.10, 2.4.1.4, 2.4.1.9, 3.2.1.10, 3.2.1.20, 3.2.1.26, 3.2.1.48
   H2O + Sucrose => D-Fructose + D-Glucose  (cytosol)
   Genes: k141_161_11 or k141_183_10 or k141_56_3

103. L(+)-tartrate dehydratase, EC 4.2.1.32
   L-tartrate => H2O + Oxaloacetate  (cytosol)

104. Trehalose-6-phosphate hydrolase, EC 3.2.1.122, 3.2.1.93
   H2O + Alpha,alpha'-Trehalose 6-phosphate => D-Glucose 6-phosphate + D-Glucose  (cytosol)
   Genes: k141_113_16 or k141_183_10

105. UDPglucose 4-epimerase, EC 5.1.3.2
   UDPglucose <=> UDPgalactose  (cytosol)
   Genes: k141_142_4 or k141_158_11

106. Uridine hydrolase, EC 3.2.2.3
   H2O + Uridine => D-Ribose + Uracil  (cytosol)
   Genes: k141_83_4

107. Xylose isomerase, EC 5.3.1.5
   D-Xylose <=> D-Xylulose  (cytosol)

108. Xylulokinase, EC 2.7.1.17
   ATP + D-Xylulose => ADP + H+ + D-Xylulose 5-phosphate  (cytosol)
   Genes: k141_42_11

109. Gamma-glutamyl-gamma aminobutyric acid dehydrogenase, EC 1.2.1.-
   Gamma-glutamyl-gamma-butyraldehyde + H2O + Nicotinamide adenine dinucleotide phosphate <=> Gamma-glutamyl-gamma aminobutyric acid + 2 H+ + Nicotinamide adenine dinucleotide phosphate - reduced  (cytosol)

110. Gamma-glutamyl-gamma-aminobutyric acid hydrolase, EC 3.5.1.94
   Gamma-glutamyl-gamma aminobutyric acid + H2O => 4-Aminobutanoate + L-Glutamate  (cytosol)
   Genes: k141_83_43

111. Gamma glutamyl putrescine synthase, EC 6.3.1.11
   ATP + L-Glutamate + Putrescine => ADP + Gamma-glutamyl-putrescine + H+ + Phosphate  (cytosol)
   Genes: k141_111_8

112. Gamma glutamyl putrescine oxidase
   Gamma-glutamyl-putrescine + H2O + O2 => Gamma-glutamyl-gamma-butyraldehyde + Hydrogen peroxide + Ammonium  (cytosol)

Genes: k141_112_82, k141_98_4, k141_43_8, k141_24_28, k141_54_18, k141_161_46, k141_37_15, k141_68_56, k141_68_57, k141_37_54, k141_83_4, k141_178_94, k141_172_24, k141_54_11, k141_72_4, k141_185_20, k141_52_8, k141_195_6, k141_102_20, k141_37_6, k141_109_2, k141_68_6, k141_126_37, k141_83_64, k141_196_26, k141_24_26, k141_37_23, k141_24_27, k141_19_75, k141_19_76, k141_125_53, k141_125_54, k141_19_77, k141_179_30, k141_196_13, k141_30_6, k141_49_25, k141_18_17, k141_197_26, k141_83_30, k141_112_78, k141_156_47, k141_56_3, k141_10_20, k141_174_14, k141_178_50, k141_156_16, k141_68_34, k141_112_66, k141_54_22, k141_5_22, k141_174_29, k141_37_40, k141_83_43, k141_111_8, k141_30_19, k141_10_12, k141_112_56, k141_98_6, k141_42_11, k141_195_7, k141_195_16, k141_180_13, k141_191_24, k141_83_59, k141_145_20, k141_174_30, k141_26_7, k141_18_16, k141_195_17, k141_183_10, k141_113_16, k141_161_11, k141_19_36, k141_19_37, k141_28_2, k141_59_3, k141_98_25, k141_51_30, k141_5_4, k141_68_60, k141_94_7, k141_10_34, k141_179_19, k141_197_20, k141_172_7, k141_149_7, k141_83_57, k141_178_10, k141_195_4, k141_195_5, k141_10_21, k141_13_6, k141_125_50, k141_142_4, k141_158_11, k141_83_58

Subsystem: Alternate Carbon Metabolism